Lactobacillus delbrueckii subsp. lactis strain KCCM 34717 (Tjmoutinho/Lactobacillus): Pentose phosphate pathway
Organism: Lactobacillus delbrueckii subsp. lactis
12 reactions and 11 genes.
The model file names no subsystems; reactions are grouped by the subsystem or pathway that their identifiers have in BiGG, VMH, KEGG or MetaCyc, so a group may be only a fragment of its pathway.

1. ATP:D-ribose 5-phosphotransferase, EC 2.7.1.15
   ATP + D-Ribose ⇌ ADP + H+ + ribose-5-phosphate  (cytosol)
   Genes: 29397_._15_._peg_._1286

2. ATP:D-ribose-5-phosphate diphosphotransferase, EC 2.7.6.1
   ATP + ribose-5-phosphate ⇌ AMP + H+ + PRPP  (cytosol)
   Genes: 29397_._15_._peg_._1488 or 29397_._15_._peg_._1666

3. D-Ribose 1,5-phosphomutase, EC 5.4.2.2, 5.4.2.7
   Ribose 1-phosphate ⇌ ribose-5-phosphate  (cytosol)
   Genes: 29397_._15_._peg_._1649

4. ATP:(R)-glycerate 2-phosphotransferase, EC 2.7.1.-, 2.7.1.165, 2.7.1.31
   ATP + Glycerate ⇌ ADP + H+ + 2-Phospho-D-glycerate  (cytosol)
   Genes: 29397_._15_._peg_._1817

5. Deoxyribokinase, EC 2.7.1.15
   ADP + H+ + deoxyribose-5-phosphate ⇌ ATP + Thyminose  (cytosol)
   Genes: 29397_._15_._peg_._1286

6. beta-D-Glucose-6-phosphate:NADP+ 1-oxoreductase, EC 1.1.1.49
   NADP + beta-D-Glucose 6-phosphate ⇌ NADPH + H+ + 6-phospho-D-glucono-1-5-lactone  (cytosol)
   Genes: 29397_._15_._peg_._258

7. 6-Phospho-D-glucono-1,5-lactone lactonohydrolase, EC 3.1.1.31
   H2O + 6-phospho-D-glucono-1-5-lactone → H+ + 6-Phospho-D-gluconate  (cytosol)
   Genes: 29397_._15_._peg_._1228

8. 6-Phospho-D-gluconate:NADP+ 2-oxidoreductase (decarboxylating), EC 1.1.1.351, 1.1.1.44
   NADP + 6-Phospho-D-gluconate → NADPH + CO2 + D-Ribulose5-phosphate  (cytosol)
   Genes: 29397_._15_._peg_._1859

9. D-Ribulose-5-phosphate 3-epimerase, EC 5.1.3.1
   D-Ribulose5-phosphate ⇌ D-Xylulose5-phosphate  (cytosol)
   Genes: 29397_._15_._peg_._1285 or 29397_._15_._peg_._2149

10. D-Xylulose 5-phosphate D-glyceraldehyde-3-phosphate-lyase (adding phosphate; acetyl-phosphate-forming), EC 4.1.2.22, 4.1.2.9
   Phosphate + D-Xylulose5-phosphate → H2O + Glyceraldehyde3-phosphate + Acetylphosphate  (cytosol)
   Genes: 29397_._15_._peg_._1278

11. Sedoheptulose-7-phosphate:D-glyceraldehyde-3-phosphate glycolaldehyde transferase, EC 2.2.1.1
   Glyceraldehyde3-phosphate + Sedoheptulose7-phosphate → ribose-5-phosphate + D-Xylulose5-phosphate  (cytosol)

12. D-ribose-5-phosphate aldose-ketose-isomerase, EC 5.3.1.6
   D-Ribulose5-phosphate → ribose-5-phosphate  (cytosol)